One subsystem of Generated by homology with MetaCyc database (JunGeng/Microbiota-D3), a genome-scale metabolic model of Bacteroides xylanisolvens: 3 reactions and 4 genes.

1. acetate kinase, EC 2.7.2.1
   acetate + ATP <=> acetyl phosphate + ADP  (system)
   Genes: WP_141408817.1

2. phosphate acetyltransferase;phosphotransacetylase, EC 2.3.1.8
   acetyl-CoA + phosphate <=> acetyl phosphate + coenzyme A  (system)
   Genes: WP_008024419.1

3. pyruvate dehydrogenase
   coenzyme A + NAD+ + pyruvate => acetyl-CoA + CO2 + NADH  (system)
   Genes: WP_141408669.1 or WP_141409109.1

Subsystem: pyruvate fermentation to acetate II